Organism: Saccharomyces cerevisiae S288C
Source: YMDB

Proteins
Probable 1-acyl-sn-glycerol-3-phosphate acyltransferase (SLC1, YDL052C, P33333); Glycerol-3-phosphate O-acyltransferase 1 (GPT1, YBL011W, P32784); Glycerol-3-phosphate O-acyltransferase 2 (GPT2, YKR067W, P36148); Lysophospholipid acyltransferase (ALE1, YOR175C, Q08548); CDP-diacylglycerol--glycerol-3-phosphate 3-phosphatidyltransferase (PGS1, YCL004W, P25578); Phosphatidate cytidylyltransferase (CDS1, YBR029C, P38221); Cardiolipin synthase (CRD1, YDL142C, Q07560); Lipase 5 (TGL5, YOR081C, Q12043); Lipase 4 (TGL4, YKR089C, P36165); Phosphatidylglycerophosphatase GEP4, mitochondrial (GEP4, YHR100C, P38812); Taz1p (N1NWI7); Cld1p (N1P9W4); Mitochondrial distribution and morphology protein 35 (MDM35, YKL053C-A, O60200); Mitochondrial distribution and morphology protein 10 (MDM10, YAL010C, P18409); Maintenance of mitochondrial morphology protein 1 (MMM1, YLL006W, P41800); Mitochondrial distribution and morphology protein 34 (MDM34, YGL219C, P53083); Phosphatidate cytidylyltransferase, mitochondrial (TAM41, YGR046W, P53230); Protein UPS1, mitochondrial (UPS1, YLR193C, Q05776); Lysophosphatidic acid:oleoyl-CoA acyltransferase 1 (LOA1, YPR139C, Q06508); Mitochondrial distribution and morphology protein 12 (MDM12, YOL009C, Q92328)

Metabolites
Coenzyme A; Glycerol 3-phosphate; Pyrophosphate; LPA(16:0/0:0); Cytidine triphosphate; Palmityl-CoA; Dihydroxyacetone phosphate; Cytidine monophosphate; NADPH; NADP; hexadec-2-enoyl-CoA; palmitoyl-CoA; hydron; water; phosphate; PA(16:0/16:1(9Z)); CL(14:0/14:0/16:0/26:1(9Z)); 1-MLCL(0:0/14:0/14:0/16:0); 2-MLCL(14:0/14:0/16:0/0:0); CDP-DG(14:0/14:0); CDP-DG(16:0/26:1(9Z)); PA(14:0/14:0); PG(14:0/14:0); Glycerone phosphate; PGP(14:0/14:0)

Reactions of these enzymes among the pathway's metabolites
1. PA(14:0/14:0) + hydron + Cytidine triphosphate => Pyrophosphate + CDP-DG(14:0/14:0); enzyme: Phosphatidate cytidylyltransferase (CDS1), Phosphatidate cytidylyltransferase, mitochondrial (TAM41)
2. CDP-DG(14:0/14:0) + Glycerol 3-phosphate => PGP(14:0/14:0) + hydron + Cytidine monophosphate; enzyme: CDP-diacylglycerol--glycerol-3-phosphate 3-phosphatidyltransferase (PGS1)
3. PGP(14:0/14:0) + water => phosphate + PG(14:0/14:0); enzyme: Phosphatidylglycerophosphatase GEP4, mitochondrial (GEP4)
4. PG(14:0/14:0) + CDP-DG(16:0/26:1(9Z)) => Cytidine monophosphate + Hydrogen Ion + CL(14:0/14:0/16:0/26:1(9Z)); enzyme: Cardiolipin synthase (CRD1)
5. CL(14:0/14:0/16:0/26:1(9Z)) => 1-MLCL(0:0/14:0/14:0/16:0); enzyme: Cld1p (N1P9W4)
6. 2-MLCL(14:0/14:0/16:0/0:0) => CL(14:0/14:0/16:0/26:1(9Z)); enzyme: Taz1p (N1NWI7)

Pathway: Cardiolipin Biosynthesis CL(14:0/14:0/16:0/26:1(9Z)) (PW008170)